Carbon metabolism - Fastidiosipila sanguinis
KEGG pathway fsa01200
Organism: Fastidiosipila sanguinis (Prokaryotes > Bacteria > Clostridia > Fastidiosipila)
Projected from a reference pathway through KEGG orthologs, so not all of it need apply to this organism.
Class: Pathway map

[Glycolysis (Embden-Meyerhof pathway), glucose => pyruvate (module M00001, complete in this genome)]
Step 1: alpha-D-Glucose => alpha-D-Glucose 6-phosphate. ATP + alpha-D-Glucose <=> ADP + alpha-D-Glucose 6-phosphate (R01786, EC 2.7.1.1). Catalysed by hexokinase: C5Q98_06700.
Step 2: alpha-D-Glucose 6-phosphate <=> D-Fructose 6-phosphate (R13199, EC 5.3.1.9). Catalysed by glucose-6-phosphate isomerase: C5Q98_02845.
Step 3: D-Fructose 6-phosphate => D-Fructose 1,6-bisphosphate. ATP + D-Fructose 6-phosphate <=> ADP + D-Fructose 1,6-bisphosphate (R00756, EC 2.7.1.11). Catalysed by 6-phosphofructokinase 1: pfkA (C5Q98_01905); ATP-dependent phosphofructokinase / diphosphate-dependent phosphofructokinase: C5Q98_02245, C5Q98_03640.
Step 4: D-Fructose 1,6-bisphosphate <=> Glycerone phosphate + D-Glyceraldehyde 3-phosphate (R01068, EC 4.1.2.13). Catalysed by fructose-bisphosphate aldolase, class I: C5Q98_07150.
Step 5: Glycerone phosphate <=> D-Glyceraldehyde 3-phosphate. Reaction R01015. No gene is listed for this step.
Step 6: D-Glyceraldehyde 3-phosphate <=> 3-Phospho-D-glyceroyl phosphate. D-Glyceraldehyde 3-phosphate + Orthophosphate + NAD+ <=> 3-Phospho-D-glyceroyl phosphate + NADH + H+ (R01061, EC 1.2.1.12). Catalysed by glyceraldehyde 3-phosphate dehydrogenase (phosphorylating): gap (C5Q98_00850).
Step 7: 3-Phospho-D-glyceroyl phosphate <=> 3-Phospho-D-glycerate. ATP + 3-Phospho-D-glycerate <=> ADP + 3-Phospho-D-glyceroyl phosphate (R01512, EC 2.7.2.3). Catalysed by phosphoglycerate kinase: C5Q98_07450.
Step 8: 3-Phospho-D-glycerate <=> 2-Phospho-D-glycerate. 2-Phospho-D-glycerate <=> 3-Phospho-D-glycerate (R01518, EC 5.4.2.11, 5.4.2.12). Catalysed by 2,3-bisphosphoglycerate-independent phosphoglycerate mutase: C5Q98_01140; 2,3-bisphosphoglycerate-dependent phosphoglycerate mutase: C5Q98_00685.
Step 9: 2-Phospho-D-glycerate <=> Phosphoenolpyruvate. 2-Phospho-D-glycerate <=> Phosphoenolpyruvate + H2O (R00658, EC 4.2.1.11). Catalysed by enolase 1/2/3: C5Q98_01180.
Step 10: Phosphoenolpyruvate => Pyruvate. ATP + Pyruvate <=> ADP + Phosphoenolpyruvate (R00200, EC 2.7.1.40). Catalysed by pyruvate kinase: pyk (C5Q98_03715).

[Cysteine biosynthesis, serine => cysteine (module M00021, complete in this genome)]
Step 1: L-Serine => O-Acetyl-L-serine. L-Serine + Acetyl-CoA <=> O-Acetyl-L-serine + CoA (R00586, EC 2.3.1.30). Catalysed by serine O-acetyltransferase: C5Q98_00150.
Step 2: O-Acetyl-L-serine + Hydrogen sulfide => L-Cysteine. O-Acetyl-L-serine + Hydrogen sulfide <=> L-Cysteine + Acetate (R00897, EC 2.5.1.47). Catalysed by cysteine synthase: cysK (C5Q98_00145).

[Phosphate acetyltransferase-acetate kinase pathway, acetyl-CoA => acetate (module M00579, complete in this genome)]
Step 1: Acetyl-CoA <=> Acetyl phosphate. Acetyl-CoA + Orthophosphate <=> CoA + Acetyl phosphate (R00230, EC 2.3.1.8). Catalysed by phosphate acetyltransferase: pta (C5Q98_04400).
Step 2: Acetyl phosphate <=> Acetate. ATP + Acetate <=> ADP + Acetyl phosphate (R00315, EC 2.7.2.1). Catalysed by acetate kinase: C5Q98_04395.

[Pentose phosphate pathway (Pentose phosphate cycle) (module M00004, partly present)]
Step 1: beta-D-Glucose 6-phosphate => D-Glucono-1,5-lactone 6-phosphate. beta-D-Glucose 6-phosphate + NADP+ <=> D-Glucono-1,5-lactone 6-phosphate + NADPH + H+ (R02736, EC 1.1.1.363, 1.1.1.49). Catalysed by glucose-6-phosphate 1-dehydrogenase: C5Q98_01540. Alternatively: beta-D-Glucose 6-phosphate + NAD+ <=> D-Glucono-1,5-lactone 6-phosphate + NADH + H+ (R10907, EC 1.1.1.363). Catalysed by glucose-6-phosphate 1-dehydrogenase: C5Q98_01540.
Step 2: D-Glucono-1,5-lactone 6-phosphate => 6-Phospho-D-gluconate. Reaction R02035. No gene is listed for this step.
Step 3: 6-Phospho-D-gluconate => D-Ribulose 5-phosphate. 6-Phospho-D-gluconate + NADP+ <=> D-Ribulose 5-phosphate + CO2 + NADPH + H+ (R01528, EC 1.1.1.44). Catalysed by 6-phosphogluconate dehydrogenase: C5Q98_01545. Alternatively: 6-Phospho-D-gluconate + NAD+ <=> D-Ribulose 5-phosphate + CO2 + NADH + H+ (R10221, EC 1.1.1.343). Catalysed by 6-phosphogluconate dehydrogenase: C5Q98_01545.
Step 4: D-Ribulose 5-phosphate <=> D-Xylulose 5-phosphate (R01529, EC 5.1.3.1). Catalysed by ribulose-phosphate 3-epimerase: rpe (C5Q98_02505).
Step 5: From the product of step 3: D-Ribulose 5-phosphate <=> D-Ribose 5-phosphate. D-Ribose 5-phosphate <=> D-Ribulose 5-phosphate (R01056, EC 5.3.1.6). Catalysed by ribose 5-phosphate isomerase B: rpiB (C5Q98_01640).
Step 6: D-Ribose 5-phosphate + D-Xylulose 5-phosphate <=> Sedoheptulose 7-phosphate + D-Glyceraldehyde 3-phosphate. Sedoheptulose 7-phosphate + D-Glyceraldehyde 3-phosphate <=> D-Ribose 5-phosphate + D-Xylulose 5-phosphate (R01641, EC 2.2.1.1). Catalysed by transketolase: tkt (C5Q98_01085).
Step 7: Sedoheptulose 7-phosphate + D-Glyceraldehyde 3-phosphate <=> D-Erythrose 4-phosphate + D-Fructose 6-phosphate. Reaction R08575. No gene is listed for this step.
Step 8: D-Erythrose 4-phosphate + D-Xylulose 5-phosphate <=> D-Fructose 6-phosphate + D-Glyceraldehyde 3-phosphate. D-Fructose 6-phosphate + D-Glyceraldehyde 3-phosphate <=> D-Erythrose 4-phosphate + D-Xylulose 5-phosphate (R01067, EC 2.2.1.1). Catalysed by transketolase: tkt.
Step 9: D-Fructose 6-phosphate <=> alpha-D-Glucose 6-phosphate. Reaction R13199 (C5Q98_02845), as in step 2 of module M00001.
Step 10: alpha-D-Glucose 6-phosphate <=> beta-D-Glucose 6-phosphate (R02739, EC 5.3.1.9). Catalysed by glucose-6-phosphate isomerase: C5Q98_02845.

[Further reactions]
D-Erythrose 4-phosphate + Glycerone phosphate => Sedoheptulose 1,7-bisphosphate. Sedoheptulose 1,7-bisphosphate <=> Glycerone phosphate + D-Erythrose 4-phosphate (R01829, EC 4.1.2.13). Catalysed by fructose-bisphosphate aldolase, class I: C5Q98_07150.
Formate + Tetrahydrofolate => 10-Formyltetrahydrofolate. Tetrahydrofolate + Formate + ATP <=> ADP + Orthophosphate + 10-Formyltetrahydrofolate (R00943, EC 6.3.4.3). Catalysed by formate--tetrahydrofolate ligase: C5Q98_03590.
10-Formyltetrahydrofolate => 5,10-Methenyltetrahydrofolate. 5,10-Methenyltetrahydrofolate + H2O <=> 10-Formyltetrahydrofolate + H+ (R01655, EC 3.5.4.9). Catalysed by methylenetetrahydrofolate dehydrogenase (NADP+) / methenyltetrahydrofolate cyclohydrolase: C5Q98_02475.
5,10-Methenyltetrahydrofolate => 5,10-Methylenetetrahydrofolate. 5,10-Methylenetetrahydrofolate + NADP+ <=> 5,10-Methenyltetrahydrofolate + NADPH (R01220, EC 1.5.1.5). Catalysed by methylenetetrahydrofolate dehydrogenase (NADP+) / methenyltetrahydrofolate cyclohydrolase: C5Q98_02475.
D-Ribose 5-phosphate <=> 5-Phospho-alpha-D-ribose 1-diphosphate. ATP + D-Ribose 5-phosphate <=> AMP + 5-Phospho-alpha-D-ribose 1-diphosphate (R01049, EC 2.7.6.1). Catalysed by ribose-phosphate pyrophosphokinase: C5Q98_03140, C5Q98_03145.
alpha-D-Glucose 6-phosphate <=> beta-D-Fructose 6-phosphate (R02740, EC 5.3.1.9). Catalysed by glucose-6-phosphate isomerase: C5Q98_02845.

[Modules complete in this genome]
Cysteine biosynthesis, serine => cysteine (M00021)
Glycolysis, core module involving three-carbon compounds (M00002)
PRPP biosynthesis, ribose-5P => PRPP (M00005)
Glycolysis (Embden-Meyerhof pathway), glucose => pyruvate (M00001)
Phosphate acetyltransferase-acetate kinase pathway, acetyl-CoA => acetate (M00579)
